MetaCyc:pyridoxal 5'-phosphate salvage II (plants) in an organism or community that the file does not name
Subsystem of Model Exported from COBRA Toolbox (emilpaulitz/PCM), a genome-scale metabolic model of an organism or community that the file does not name. It holds 4 reactions and 2 genes.

1. pyridoxine 5'-phosphate:oxygen oxidoreductase
   O2, oxygen + Pyridoxine phosphate → Pyridoxal phosphate + Hydrogen peroxide  (chloroplast)
   Genes: ATws_4_5G48740
   Note: Imported from aragem model, gpr from Uniprot

2. pyridoxamine-5'-phosphate:oxygen oxidoreductase (deaminating)
   H2O, water + O2, oxygen + H+, proton + Pyridoxamine phosphate → Pyridoxal phosphate + Hydrogen peroxide + Ammonia  (chloroplast)
   Genes: ATws_4_5G48740
   Note: Imported from aragem model, gpr from Uniprot

3. pyridoxine:NADP+ 4-oxidoreductase
   NADP+ + Pyridoxine → NADPH + H+, proton + Pyridoxal  (chloroplast)
   Genes: ATws_4_5G52160
   Note: Imported from aragem model, gpr from Uniprot

4. pyridoxine:NADP+ 4-oxidoreductase (reversible)
   NADPH + H+, proton + Pyridoxal → NADP+ + Pyridoxine  (chloroplast)
   Genes: ATws_4_5G52160
   Note: Imported from aragem model, gpr from Uniprot

Genes: ATws_4_5G48740, ATws_4_5G52160